SRR9206259.asm1 (Gibbons-Lab/2021_microbiome_course_data): PHAs Metabolism
Organism: an organism or community that the file does not name
73 reactions and 3 genes.
The model file names no subsystems; reactions are grouped by the subsystem or pathway that their identifiers have in BiGG, VMH, KEGG or MetaCyc, so a group may be only a fragment of its pathway.

1. 3 Hydroxyacyl ACPCoA Transacylase (3HAACOAT80)
   (R)-3-Hydroxyoctanoyl-[acyl-carrier protein] + CoA <=> Acyl carrier protein + (R)-Hydroxyoctanoyl-CoA  (cytosol)

2. 3 hydroxyacyl Coa dehydratase   3R  3 hydroxyoctanoyl CoA (RECOAH3)
   (R)-Hydroxyoctanoyl-CoA <=> H2O + Trans-Oct-2-enoyl-CoA  (cytosol)

3. R hydroxy acyl CoA thioesterase  C80 (RHACOAE80)
   (R)-Hydroxyoctanoyl-CoA + H2O => 3 hydroxyoctanoic acid + CoA + H+  (cytosol)

4. R 3 Hydroxyacid Acyl CoA Synthetase  C80 (ACSPHAC80)
   3 hydroxyoctanoic acid + ATP + CoA => (R)-Hydroxyoctanoyl-CoA + AMP + Diphosphate  (cytosol)
   Genes: k141_50_28 or k141_59_73

5. 3R  3 Hydroxyacyl CoANADP oxidoreductase (RHACOAR80), EC 1.1.1.36
   3-Oxooctanoyl-CoA + H+ + NADPH <=> (R)-Hydroxyoctanoyl-CoA + NADP+  (cytosol)
   Genes: k141_40_19

6. R 3 Hydroxyacid Acyl CoA Synthetase  C40 (ACSPHAC40)
   ATP + (R)-3-Hydroxybutanoate + CoA => (R)-3-Hydroxybutyryl-CoA + AMP + Diphosphate  (cytosol)
   Genes: k141_50_28 or k141_59_73

7. 3R  3 Hydroxyacyl CoANADP oxidoreductase (RHACOAR100), EC 1.1.1.36
   3-Oxodecanoyl-CoA + H+ + NADPH <=> (R)-Hydroxydecanoyl-CoA + NADP+  (cytosol)
   Genes: k141_40_19

8. R hydroxy acyl CoA thioesterase  C100 (RHACOAE100)
   (R)-Hydroxydecanoyl-CoA + H2O => 3 hydroxydecanoic acid + CoA + H+  (cytosol)

9. R 3 Hydroxyacid Acyl CoA Synthetase  C100 (ACSPHAC100)
   3 hydroxydecanoic acid + ATP + CoA => (R)-Hydroxydecanoyl-CoA + AMP + Diphosphate  (cytosol)
   Genes: k141_50_28 or k141_59_73

10. R  Hydroxyacyl CoANADP oxidoreductase (RHACOAR120)
   3-Oxododecanoyl-CoA + H+ + NADPH <=> (R)-3-Hydroxydodecanoyl-CoA + NADP+  (cytosol)
   Genes: k141_40_19

11. R hydroxy acyl CoA thioesterase  C120 (RHACOAE120)
   (R)-3-Hydroxydodecanoyl-CoA + H2O => 3 Hydroxydodecanoic acid + CoA + H+  (cytosol)

12. R 3 Hydroxyacid Acyl CoA Synthetase  C120 (ACSPHAC120)
   3 Hydroxydodecanoic acid + ATP + CoA => (R)-3-Hydroxydodecanoyl-CoA + AMP + Diphosphate  (cytosol)
   Genes: k141_50_28 or k141_59_73

13. R  Hydroxyacyl CoANADP oxidoreductase (RHACOAR121d5)
   3 oxo 5Z dodedecenyl CoA + H+ + NADPH <=> (R)-Hydroxydodecanoyl-5-en-CoA + NADP+  (cytosol)
   Genes: k141_40_19

14. R hydroxy acyl CoA thioesterase  C121 (RHACOAE121)
   (R)-Hydroxydodecanoyl-5-en-CoA + H2O => 3 Hydroxydodecanoic 5 en acid + CoA + H+  (cytosol)

15. R 3 Hydroxyacid Acyl CoA Synthetase  C121 (ACSPHAC121)
   3 Hydroxydodecanoic 5 en acid + ATP + CoA => (R)-Hydroxydodecanoyl-5-en-CoA + AMP + Diphosphate  (cytosol)
   Genes: k141_50_28 or k141_59_73

16. R  Hydroxyacyl CoANADP oxidoreductase (RHACOAR121d6)
   3 oxo 6Z dodedecenyl CoA + H+ + NADPH <=> 3 hydroxy 6Z dodedecenyl CoA + NADP+  (cytosol)
   Genes: k141_40_19

17. R hydroxy acyl CoA thioesterase  C121d6 (RHACOAE121d6)
   3 hydroxy 6Z dodedecenyl CoA + H2O => 3 Hydroxydodecanoic 6 en acid + CoA + H+  (cytosol)

18. R 3 Hydroxyacid Acyl CoA Synthetase  C121d6 (ACSPHAC121d6)
   3 Hydroxydodecanoic 6 en acid + ATP + CoA => 3 hydroxy 6Z dodedecenyl CoA + AMP + Diphosphate  (cytosol)
   Genes: k141_50_28 or k141_59_73

19. 3R  3 Hydroxyacyl CoANADP oxidoreductase (RHACOAR140), EC 1.1.1.36
   3-Oxotetradecanoyl-CoA + H+ + NADPH <=> (R)-3-hydroxytetradecanoyl-coa + NADP+  (cytosol)
   Genes: k141_40_19

20. R hydroxy acyl CoA thioesterase  C140 (RHACOAE140)
   (R)-3-hydroxytetradecanoyl-coa + H2O => 3 Hydroxytetradecanoic acid + CoA + H+  (cytosol)

21. R 3 Hydroxyacid Acyl CoA Synthetase  C140 (ACSPHAC140)
   3 Hydroxytetradecanoic acid + ATP + CoA => (R)-3-hydroxytetradecanoyl-coa + AMP + Diphosphate  (cytosol)
   Genes: k141_50_28 or k141_59_73

22. R  Hydroxyacyl CoANADP oxidoreductase (RHACOAR141d5)
   3 oxo 5Z tetradecenyl CoA + H+ + NADPH <=> 3 hydroxy 5Z tetradecenyl CoA + NADP+  (cytosol)
   Genes: k141_40_19

23. R hydroxy acyl CoA thioesterase  C141 (RHACOAE141d5)
   3 hydroxy 5Z tetradecenyl CoA + H2O => 3 hydroxy 5Z tetradecenic acid + CoA + H+  (cytosol)

24. R 3 Hydroxyacid Acyl CoA Synthetase  C141 (ACSPHAC141d5)
   3 hydroxy 5Z tetradecenic acid + ATP + CoA => 3 hydroxy 5Z tetradecenyl CoA + AMP + Diphosphate  (cytosol)
   Genes: k141_50_28 or k141_59_73

25. R  Hydroxyacyl CoANADP oxidoreductase (RHACOAR141d7)
   3 oxo 7Z tetradecenyl CoA + H+ + NADPH <=> (R)-3-hydroxy-cis-myristol-7-eoyl-CoA + NADP+  (cytosol)
   Genes: k141_40_19

26. R hydroxy acyl CoA thioesterase  C141 (RHACOAE141)
   (R)-3-hydroxy-cis-myristol-7-eoyl-CoA + H2O => 3 hydroxy cis myristol 7 en + CoA + H+  (cytosol)

27. R 3 Hydroxyacid Acyl CoA Synthetase  C141 (ACSPHAC141)
   3 hydroxy cis myristol 7 en + ATP + CoA => (R)-3-hydroxy-cis-myristol-7-eoyl-CoA + AMP + Diphosphate  (cytosol)
   Genes: k141_50_28 or k141_59_73

28. R  Hydroxyacyl CoANADP oxidoreductase (RHACOAR142)
   3 oxo 5Z 8Z tetradec dienyl CoA + H+ + NADPH <=> 3 hydroxy 5Z 8Z tetradecedienyl CoA + NADP+  (cytosol)
   Genes: k141_40_19

29. R hydroxy acyl CoA thioesterase  C142 (RHACOAE142)
   3 hydroxy 5Z 8Z tetradecedienyl CoA + H2O => 3 hydroxy 5Z 8Z tetradecedienic acid + CoA + H+  (cytosol)

30. R 3 Hydroxyacid Acyl CoA Synthetase  C142 (ACSPHAC142)
   3 hydroxy 5Z 8Z tetradecedienic acid + ATP + CoA => 3 hydroxy 5Z 8Z tetradecedienyl CoA + AMP + Diphosphate  (cytosol)
   Genes: k141_50_28 or k141_59_73

31. 3R  3 Hydroxyacyl CoANADP oxidoreductase (RHACOAR60), EC 1.1.1.36
   3-Oxohexanoyl-CoA + H+ + NADPH <=> (R)-Hydroxyhexanoyl-CoA + NADP+  (cytosol)
   Genes: k141_40_19

32. 3 hydroxyacyl Coa dehydratase   3R  3 hydroxyhexanoyl CoA (RECOAH2)
   (R)-Hydroxyhexanoyl-CoA <=> H2O + Trans-Hex-2-enoyl-CoA  (cytosol)

33. R hydroxy acyl CoA thioesterase  C60 (RHACOAE60)
   (R)-Hydroxyhexanoyl-CoA + H2O => 3 hydroxyhexanoic acid + CoA + H+  (cytosol)

34. R 3 Hydroxyacid Acyl CoA Synthetase  C60 (ACSPHAC60)
   3 hydroxyhexanoic acid + ATP + CoA => (R)-Hydroxyhexanoyl-CoA + AMP + Diphosphate  (cytosol)
   Genes: k141_50_28 or k141_59_73

35. 3R  3 Hydroxyacyl CoANADP oxidoreductase (RHACOAR70)
   3 oxoheptanoyl CoA + H+ + NADPH <=> 3 Hydroxyheptanoyl CoA + NADP+  (cytosol)
   Genes: k141_40_19

36. R hydroxy acyl CoA thioesterase  C70 (RHACOAE70)
   3 Hydroxyheptanoyl CoA + H2O => 3 hydroxyheptanoic acid + CoA + H+  (cytosol)

37. R 3 Hydroxyacid Acyl CoA Synthetase  C70 (ACSPHAC70)
   3 hydroxyheptanoic acid + ATP + CoA => 3 Hydroxyheptanoyl CoA + AMP + Diphosphate  (cytosol)
   Genes: k141_50_28 or k141_59_73

38. 3R  3 Hydroxyacyl CoANADP oxidoreductase (RHACOAR90)
   3 Oxononanoyl CoA + H+ + NADPH <=> 3 Hydroxynonanoyl CoA + NADP+  (cytosol)
   Genes: k141_40_19

39. R hydroxy acyl CoA thioesterase  C90 (RHACOAE90)
   3 Hydroxynonanoyl CoA + H2O => 3 hydroxynonanoic acid + CoA + H+  (cytosol)

40. R 3 Hydroxyacid Acyl CoA Synthetase  C90 (ACSPHAC90)
   3 hydroxynonanoic acid + ATP + CoA => 3 Hydroxynonanoyl CoA + AMP + Diphosphate  (cytosol)
   Genes: k141_50_28 or k141_59_73

41. R  Hydroxyacyl CoANADP oxidoreductase (RHACOARP100)
   3 Oxophenyldecanoyl CoA + H+ + NADPH <=> 3 Hydroxyphenyldecanoyl CoA + NADP+  (cytosol)
   Genes: k141_40_19

42. R hydroxy phenyl acyl CoA thioesterase  Phenyl C100 (RHACOAEP100)
   3 Hydroxyphenyldecanoyl CoA + H2O => 3 Hydroxy 10 phenyldecanoic acid + CoA + H+  (cytosol)

43. R 3 Hydroxyacid Acyl CoA Synthetase  Phenyl C100 (ACSPHACP100)
   3 Hydroxy 10 phenyldecanoic acid + ATP + CoA => 3 Hydroxyphenyldecanoyl CoA + AMP + Diphosphate  (cytosol)
   Genes: k141_59_73

44. R  Hydroxyacyl CoANADP oxidoreductase (RHACOARP40)
   3 Oxophenylbutanoyl CoA + H+ + NADPH <=> 3 Hydroxyphenylbutanoyl CoA + NADP+  (cytosol)
   Genes: k141_40_19

45. R hydroxy phenyl acyl CoA thioesterase  Phenyl C40 (RHACOAEP40)
   3 Hydroxyphenylbutanoyl CoA + H2O => 3 Hydroxyphenylbutanoic acid + CoA + H+  (cytosol)

46. R 3 Hydroxyacid Acyl CoA Synthetase  Phenyl C40 (ACSPHACP40)
   3 Hydroxyphenylbutanoic acid + ATP + CoA => 3 Hydroxyphenylbutanoyl CoA + AMP + Diphosphate  (cytosol)
   Genes: k141_59_73

47. R  Hydroxyacyl CoANADP oxidoreductase (RHACOARP50)
   3 Oxophenylpentanoyl CoA + H+ + NADPH <=> 3 Hydroxyphenylpentanoyl CoA + NADP+  (cytosol)
   Genes: k141_40_19

48. R hydroxy phenyl acyl CoA thioesterase  Phenyl C50 (RHACOAEP50)
   3 Hydroxyphenylpentanoyl CoA + H2O => 3 Hydroxy 5 phenylpentanoic acic + CoA + H+  (cytosol)

49. R 3 Hydroxyacid Acyl CoA Synthetase  Phenyl C50 (ACSPHACP50)
   3 Hydroxy 5 phenylpentanoic acic + ATP + CoA => 3 Hydroxyphenylpentanoyl CoA + AMP + Diphosphate  (cytosol)
   Genes: k141_59_73

50. R  Hydroxyacyl CoANADP oxidoreductase (RHACOARP60)
   3 Oxophenylhexanoyl CoA + H+ + NADPH <=> 3 Hydroxyphenylhexanoyl CoA + NADP+  (cytosol)
   Genes: k141_40_19

51. R hydroxy phenyl acyl CoA thioesterase  Phenyl C60 (RHACOAEP60)
   3 Hydroxyphenylhexanoyl CoA + H2O => 3 Hydroxy 6 phenylhexanoic acid + CoA + H+  (cytosol)

52. R 3 Hydroxyacid Acyl CoA Synthetase  Phenyl C60 (ACSPHACP60)
   3 Hydroxy 6 phenylhexanoic acid + ATP + CoA => 3 Hydroxyphenylhexanoyl CoA + AMP + Diphosphate  (cytosol)
   Genes: k141_59_73

53. R  Hydroxyacyl CoANADP oxidoreductase (RHACOARP70)
   3 Oxophenylheptanoyl CoA + H+ + NADPH <=> 3 Hydroxyphenylheptanoyl CoA + NADP+  (cytosol)
   Genes: k141_40_19

54. R hydroxy phenyl acyl CoA thioesterase  Phenyl C70 (RHACOAEP70)
   3 Hydroxyphenylheptanoyl CoA + H2O => 3 Hydroxy 7 phenylheptanoic acid + CoA + H+  (cytosol)

55. R 3 Hydroxyacid Acyl CoA Synthetase  Phenyl C70 (ACSPHACP70)
   3 Hydroxy 7 phenylheptanoic acid + ATP + CoA => 3 Hydroxyphenylheptanoyl CoA + AMP + Diphosphate  (cytosol)
   Genes: k141_59_73

56. R  Hydroxyacyl CoANADP oxidoreductase (RHACOARP80)
   3 Oxophenyloctanoyl CoA + H+ + NADPH <=> 3 Hydroxyphenyloctanoyl CoA + NADP+  (cytosol)
   Genes: k141_40_19

57. R hydroxy phenyl acyl CoA thioesterase  Phenyl C80 (RHACOAEP80)
   3 Hydroxyphenyloctanoyl CoA + H2O => 3 Hydroxy 8 phenyloctanoic acid + CoA + H+  (cytosol)

58. R 3 Hydroxyacid Acyl CoA Synthetase  Phenyl C80 (ACSPHACP80)
   3 Hydroxy 8 phenyloctanoic acid + ATP + CoA => 3 Hydroxyphenyloctanoyl CoA + AMP + Diphosphate  (cytosol)
   Genes: k141_59_73

59. R  Hydroxyacyl CoANADP oxidoreductase (RHACOARP90)
   3 Oxophenylnonanoyl CoA + H+ + NADPH <=> 3 Hydroxyphenylnonanoyl CoA + NADP+  (cytosol)
   Genes: k141_40_19

60. R hydroxy phenyl acyl CoA thioesterase  Phenyl C90 (RHACOAEP90)
   3 Hydroxyphenylnonanoyl CoA + H2O => 3 Hydroxy 9 phenylnonanoic acid + CoA + H+  (cytosol)

61. R 3 Hydroxyacid Acyl CoA Synthetase  Phenyl C90 (ACSPHACP90)
   3 Hydroxy 9 phenylnonanoic acid + ATP + CoA => 3 Hydroxyphenylnonanoyl CoA + AMP + Diphosphate  (cytosol)
   Genes: k141_59_73

62. R  Hydroxyacyl CoANADP oxidoreductase (RHACOART60)
   3 Oxo 6 acetylthiohexanoyl CoA + H+ + NADPH <=> 3 Hydroxy 6 acetylthiohexanoyl CoA + NADP+  (cytosol)
   Genes: k141_40_19

63. R hydroxy acetylthio acyl CoA thioesterase  Acetylthio C60 (RHACOAET60)
   3 Hydroxy 6 acetylthiohexanoyl CoA + H2O => 3 Hydroxy 6acetylthiohexanoic acid + CoA + H+  (cytosol)

64. R 3 Hydroxyacid Acyl CoA Synthetase  Acetylthio C60 (ACSPHACT60)
   3 Hydroxy 6acetylthiohexanoic acid + ATP + CoA => 3 Hydroxy 6 acetylthiohexanoyl CoA + AMP + Diphosphate  (cytosol)
   Genes: k141_59_73

65. R 3 Hydroxyacid Acyl CoA Synthetase  C101 (ACSPHAC101)
   3 Hydroxy 4Z decenic acid + ATP + CoA => 3 Hydroxy 4Z decenoyl CoA + AMP + Diphosphate  (cytosol)
   Genes: k141_50_28 or k141_59_73

66. R hydroxy phenyl acyl CoA thioesterase  C101 (RHACOAEP101)
   3 Hydroxy 4Z decenoyl CoA + H2O => 3 Hydroxy 4Z decenic acid + CoA + H+  (cytosol)

67. R 3 Hydroxyacid Acyl CoA Synthetase  C160 (ACSPHAC160)
   3 Hydroxyhexadecanoic acid + ATP + CoA => 3 Hydroxyhexadecanoyl CoA + AMP + Diphosphate  (cytosol)
   Genes: k141_50_28 or k141_59_73

68. R hydroxy acyl CoA thioesterase  C160 (RHACOAE160)
   3 Hydroxyhexadecanoyl CoA + H2O => 3 Hydroxyhexadecanoic acid + CoA + H+  (cytosol)

69. R 3 Hydroxyacid Acyl CoA Synthetase  C50 (ACSPHAC50)
   3 Hydroxypentanoic acid + ATP + CoA => 3 Hydroxpypentoyl CoA + AMP + Diphosphate  (cytosol)
   Genes: k141_50_28 or k141_59_73

70. 3 hydroxyacyl Coa dehydratase   3R  3 hydroxypentanoyl CoA (RECOAH8)
   3 Hydroxpypentoyl CoA <=> H2O + Pent-2-enoyl-CoA  (cytosol)

71. R hydroxy acyl CoA thioesterase  C50 (RHACOAE50)
   3 Hydroxpypentoyl CoA + H2O => 3 Hydroxypentanoic acid + CoA + H+  (cytosol)

72. R 3 Hydroxyacid Acyl CoA Synthetase  Acetylthio C40 (ACSPHACT40)
   3 Hydroxy 4 acetylthiobutanoic acid + ATP + CoA => 3 Hydroxy 4 acetylthiobutanyl CoA + AMP + Diphosphate  (cytosol)
   Genes: k141_59_73

73. R hydroxy acetylthio acyl CoA thioesterase  Acetylthio C40 (RHACOAET40)
   3 Hydroxy 4 acetylthiobutanyl CoA + H2O => 3 Hydroxy 4 acetylthiobutanoic acid + CoA + H+  (cytosol)

Genes: k141_50_28, k141_59_73, k141_40_19